A KEGG organism pathway
Organism: Streptococcus pneumoniae ATCC 700669 (serotype 23F ST81 lineage) (Prokaryotes > Bacteria > Bacilli > Streptococcus)
Derived from the reference map by orthology, which does not show that the pathway is active here.

Reactions:
L-Aspartate => 4-Phospho-L-aspartate. ATP + L-Aspartate <=> ADP + 4-Phospho-L-aspartate (R00480, EC 2.7.2.4). Catalysed by aspartate kinase: SPN23F03890.
Pyruvate + L-Aspartate 4-semialdehyde => (2S,4S)-4-Hydroxy-2,3,4,5-tetrahydrodipicolinate. L-Aspartate 4-semialdehyde + Pyruvate <=> (2S,4S)-4-Hydroxy-2,3,4,5-tetrahydrodipicolinate + H2O (R10147, EC 4.3.3.7). Catalysed by 4-hydroxy-tetrahydrodipicolinate synthase: dapA (SPN23F09390).
(2S,4S)-4-Hydroxy-2,3,4,5-tetrahydrodipicolinate => 2,3,4,5-Tetrahydrodipicolinate. 2,3,4,5-Tetrahydrodipicolinate + NAD+ + H2O <=> (2S,4S)-4-Hydroxy-2,3,4,5-tetrahydrodipicolinate + NADH + H+ (R04198, EC 1.17.1.8). Catalysed by 4-hydroxy-tetrahydrodipicolinate reductase: dapB (SPN23F15220).
(2S,4S)-4-Hydroxy-2,3,4,5-tetrahydrodipicolinate => 2,3,4,5-Tetrahydrodipicolinate. 2,3,4,5-Tetrahydrodipicolinate + NADP+ + H2O <=> (2S,4S)-4-Hydroxy-2,3,4,5-tetrahydrodipicolinate + NADPH + H+ (R04199, EC 1.17.1.8). Catalysed by 4-hydroxy-tetrahydrodipicolinate reductase: dapB.

Other genes on the map:
asd (SPN23F09380): aspartate-semialdehyde dehydrogenase [K00133; EC 1.2.1.11]

Name of this pathway: Monobactam biosynthesis - Streptococcus pneumoniae ATCC 700669 (serotype 23F ST81 lineage)
KEGG pathway sne00261
Class: Metabolism > Biosynthesis of other secondary metabolites

Monobactams are beta-lactam antibiotics containing a monocyclic beta-lactam nucleus, which is structurally different from penicillin and cephalosporin core structures with another fused ring. This diagram shows biosynthesis of nocardicin A, a naturally occurring monobactam, via the pentapeptide formed by condensation of L-4-hydroxyphenylglycine (L-pHPG), L-arginine and L-serine. Other naturally occurring monobactams are also shown but the biosynthetic pathway is not yet fully characterized. Sulfazecin and other 3-aminomonobactamic acid derivatives are derived from serine or threonine, and tabtoxinine-beta-lactam is a phytotoxin. Aztreonam, a synthetic monobactam originally isolated as SQ 26,180 from Chromobacterium violaceum, is the first clinically used monobactam.
